ABC transporters - Chlamydia trachomatis G/9768
KEGG pathway ctw02010
Organism: Chlamydia trachomatis G/9768 (Prokaryotes > Bacteria > Chlamydiota > Chlamydia)
Genes are placed on KEGG's reference pathway by orthology. The organism may not use every step.
Class: Environmental Information Processing > Membrane transport

The ATP-binding cassette (ABC) transporters form one of the largest known protein families, and are widespread in bacteria, archaea, and eukaryotes. They couple ATP hydrolysis to active transport of a wide variety of substrates such as ions, sugars, lipids, sterols, peptides, proteins, and drugs. The structure of a prokaryotic ABC transporter usually consists of three components; typically two integral membrane proteins each having six transmembrane segments, two peripheral proteins that bind and hydrolyze ATP, and a periplasmic (or lipoprotein) substrate-binding protein. Many of the genes for the three components form operons as in fact observed in many bacterial and archaeal genomes. On the other hand, in a typical eukaryotic ABC transporter, the membrane spanning protein and the ATP-binding protein are fused, forming a multi-domain protein with the membrane-spanning domain (MSD) and the nucleotide-binding domain (NBD).

[Interactions and regulation (reference wiring, genes placed by orthology)]
- L-Arginine is linked to G9768_01965 [artJ] (relation type not given).
- Lipoprotein is linked to the complex of G9768_00785 [lolD] + G9768_00780 [lolC_E_F] (relation type not given).
- L-Arginine/L-Lysine/L-Histidine is linked to the complex of G9768_00665 [artQ] + G9768_00670 [artR] (relation type not given).
- Lipopolysaccharide is linked to the complex of G9768_03440 [lptB] + G9768_04460 [lptG] + G9768_04465 [lptF] (relation type not given).
- Oligopeptide is linked to the complex of G9768_01035 [oppF] + G9768_01040 [oppD] + G9768_01030 [oppC] + G9768_01025 [oppB] + G9768_01020 [oppA] (relation type not given).
- Zinc cation is linked to the complex of G9768_02145 [znuC] + G9768_02150 [znuB] + G9768_02140 [znuA] (relation type not given).
- Zinc cation/Manganese/Fe2+ is linked to the complex of G9768_00360 [troB] + G9768_00370 [troD] + G9768_00365 [troC] + G9768_00355 [troA] (relation type not given).
- Biotin is linked to G9768_01855 [bioY] (relation type not given).
- Biotin is linked to G9768_01855 [bioY] (relation type not given).

[Genes]
- G9768_01965: arginine binding protein [K09996]
- G9768_00665: putative ABC-membrane transport protein, inner membrane component [K17077]
- G9768_00670: ABC transporter, ATP-binding component [K23060; EC 7.4.2.1]
- G9768_01020: oligopeptide transport system binding protein [K15580]
- G9768_01025: oligopeptide permease [K15581]
- G9768_01030: oligopeptide transport system membrane permease [K15582]
- G9768_01040: oligopeptide transport system ATP-binding protein [K15583]
- G9768_01035: oligopeptide transport ATPase [K10823]
- G9768_02140: solute-binding protein [K09815]
- G9768_02150: metal transporter, membrane permease component [K09816]
- G9768_02145: metal transport system ATP-binding protein [K09817; EC 7.2.2.20]
- G9768_00355: ABC transport protein, solute binding component [K11707]
- G9768_00365: MntB [K11708]
- G9768_00370: ABC transport protein, membrane permease [K11709]
- G9768_00360: rRNA methylase [K11710; EC 7.2.2.5]
- G9768_01855: hypothetical protein [K03523]
- G9768_00780: hypothetical protein [K09808]
- G9768_00785: lipoprotein release ATP-binding component [K09810; EC 7.6.2.-]
- G9768_04465: putative membrane transport protein [K07091]
- G9768_04460: putative membrane transport protein [K11720]
- G9768_03440: ABC transporter ATP-binding protein [K06861; EC 7.5.2.5]
